Glycine, serine and threonine metabolism in Salinibacter ruber (strain M8)
Subsystem of Path2Models BMID000000140285, a genome-scale metabolic model of Salinibacter ruber (strain M8). It holds 36 reactions and 59 genes.
The model assigns no subsystems; reactions are grouped by the KEGG pathway of their KEGG reaction, so a group may be only a fragment of its pathway. Arrows are two-way because the pipeline did not curate directions.

- H2O + L-cystathionine dizwitterion ⇌ homocysteine zwitterion + L-serine in the intracellular. L-serine hydro-lyase (adding homocysteine; L-cystathionine-forming) (EC 4.2.1.22), encoded by SRM_01301 or SRM_03001 or MetaCyc_GCIK_2232_MONOMER or MetaCyc_GCIK_2235_MONOMER. KEGG R01290.
- homocysteine zwitterion + betaine ⇌ N,N-dimethylglycine zwitterion + L-methionine zwitterion in the intracellular. Trimethylaminoacetate:L-homosysteine S-methyltransferase (EC 2.1.1.5), encoded by SRM_01114 or SRM_01458. KEGG R02821.
- (6R)-5,10-methylenetetrahydrofolate + H2O + glycine ⇌ L-serine + (6S)-5,6,7,8-tetrahydrofolate in the intracellular. 5,10-Methylenetetrahydrofolate:glycine hydroxymethyltransferase (EC 2.1.2.1), encoded by SRM_00954 or SRM_01817 or MetaCyc_GCIK_2458_MONOMER. KEGG R00945.
- NH4(+) + pyruvate ⇌ L-serine in the intracellular. L-serine ammonia-lyase (EC 4.2.1.13, 4.3.1.15, 4.3.1.17, 4.3.1.19), encoded by SRM_01459 or SRM_02514. KEGG R00220.
- H(+) + CMP + 3-sn-phosphatidyl-L-serine ⇌ a CDP-diacylglycerol + L-serine in the intracellular. CDP-diacylglycerol:L-serine 3-phosphatidyltransferase (EC 2.7.8.8), encoded by SRM_01155 or MetaCyc_GCIK_2897_MONOMER. KEGG R01800.
- H2O + D-glyceraldehyde 3-phosphate + L-tryptophan zwitterion ⇌ L-serine + (1S,2R)-1-C-(indol-3-yl)glycerol 3-phosphate(2-) in the intracellular. L-serine hydro-lyase [adding 1-C-(indol-3-yl)glycerol 3-phosphate; L-tryptophan and glyceraldehyde-3-phosphate-forming] (EC 4.2.1.20), encoded by SRM_01874 or SRM_01875 or MetaCyc_GCIK_3200_MONOMER or MetaCyc_GCIK_3201_MONOMER. KEGG R02722.
- H2O + L-cysteine zwitterion ⇌ H(+) + L-serine + hydrogen sulfide in the intracellular. L-serine hydro-lyase (adding hydrogen sulfide, L-cysteine-forming) (EC 4.2.1.22, 4.4.1.1), encoded by SRM_01301 or SRM_03001. KEGG R00891.
- L-serine + glyoxylate ⇌ glycine + 3-hydroxypyruvate in the intracellular. L-Serine:glyoxylate aminotransferase (EC 2.6.1.45), encoded by SRM_00954. KEGG R00588.
- glycine + acetaldehyde ⇌ L-allothreonine zwitterion in the intracellular. L-Allothreonine acetaldehyde-lyase (EC 4.1.2.48, 4.1.2.49, 4.1.2.5), encoded by SRM_01615. KEGG R06171.
- glycine + acetaldehyde ⇌ L-threonine zwitterion in the intracellular. L-threonine acetaldehyde-lyase (glycine-forming) (EC 4.1.2.48, 4.1.2.5), encoded by SRM_01615 or MetaCyc_GCIK_2606_MONOMER. KEGG R00751.
- NH4(+) + 2-oxobutanoate ⇌ L-threonine zwitterion in the intracellular. L-threonine ammonia-lyase (2-oxobutanoate-forming) (EC 4.3.1.19), encoded by SRM_01459 or SRM_02514 or MetaCyc_GCIK_2547_MONOMER or MetaCyc_GCIK_2548_MONOMER. KEGG R00996.
- O-phosphonato-L-homoserine(2-) + H2O ⇌ L-threonine zwitterion + phosphate in the intracellular. O-phospho-L-homoserine phosphate-lyase (adding water;L-threonine-forming) (EC 4.2.3.1, 4.2.99.2), encoded by SRM_02597 or MetaCyc_GCIK_3170_MONOMER. KEGG R01466.
- 2 H(+) + NADH(2-) + L-2-amino-3-oxobutanoate ⇌ L-threonine zwitterion + NAD(+) in the intracellular. L-threonine:NAD+ oxidoreductase (EC 1.1.1.103), no gene assigned. KEGG R01465.
- H(+) + NADH(2-) + L-aspartate 4-semialdehyde ⇌ L-homoserine zwitterion + NAD(+) in the intracellular. L-Homoserine:NAD+ oxidoreductase (EC 1.1.1.3), encoded by SRM_00562 or SRM_00867. KEGG R01773.
- H(+) + O-phosphonato-L-homoserine(2-) + ADP ⇌ ATP + L-homoserine zwitterion in the intracellular. ATP:L-homoserine O-phosphotransferase (EC 2.7.1.39), encoded by SRM_00866 or MetaCyc_GCIK_3169_MONOMER. KEGG R01771.
- H(+) + L-aspartate 4-semialdehyde + NADPH ⇌ L-homoserine zwitterion + NADP(+) in the intracellular. L-homoserine:NADP+ oxidoreductase (EC 1.1.1.3), encoded by SRM_00562 or SRM_00867 or MetaCyc_GCIK_3168_MONOMER. KEGG R01775.
- H(+) + 4-phosphonato-L-aspartic acid(2-) + NADPH ⇌ L-aspartate 4-semialdehyde + NADP(+) + phosphate in the intracellular. L-Aspartate-4-semialdehyde:NADP+ oxidoreductase (phosphorylating) (EC 1.2.1.11), encoded by SRM_02046 or MetaCyc_GCIK_2102_MONOMER. KEGG R02291.
- H(+) + 3-hydroxypyruvate + NADPH ⇌ D-glycerate + NADP(+) in the intracellular. D-Glycerate:NADP+ 2-oxidoreductase (EC 1.1.1.79, 1.1.1.81, 1.1.1.92), encoded by SRM_01748 or MetaCyc_GCIK_3218_MONOMER. KEGG R01392.
- H(+) + NADH(2-) + 3-hydroxypyruvate ⇌ D-glycerate + NAD(+) in the intracellular. D-Glycerate:NAD+ 2-oxidoreductase (EC 1.1.1.26, 1.1.1.29, 1.1.1.79, 1.1.1.81), encoded by SRM_01748. KEGG R01388.
- H(+) + 2-phospho-D-glycerate + ADP ⇌ D-glycerate + ATP in the intracellular. ATP:(R)-glycerate 2-phosphotransferase (EC 2.7.1.165, 2.7.1.31), no gene assigned. KEGG R08572.
- H(+) + NADH(2-) + lipoylprotein ⇌ dihydrolipoylprotein + NAD(+) in the intracellular. dihydrolipoylprotein:NAD+ oxidoreductase (EC 1.8.1.4), encoded by SRM_01803. KEGG R03815.
- NH4(+) + dihydrolipoylprotein + (6R)-5,10-methylenetetrahydrofolate ⇌ (6S)-5,6,7,8-tetrahydrofolate + S(8)-aminomethyldihydrolipoylprotein in the intracellular. S-aminomethyldihydrolipoylprotein:(6S)-tetrahydrofolate aminomethyltransferase (ammonia-forming) (EC 2.1.2.10), encoded by SRM_01817 or SRM_00954. KEGG R04125.
- CO(2) + S(8)-aminomethyldihydrolipoylprotein ⇌ glycine + lipoylprotein in the intracellular. glycine:lipoylprotein oxidoreductase (decarboxylating and acceptor-aminomethylating) (EC 1.4.4.2), encoded by SRM_01446. KEGG R03425.
- H(+) + CoA + L-2-amino-3-oxobutanoate ⇌ acetyl-CoA(4-) + glycine in the intracellular. Acetyl-CoA:glycine C-acetyltransferase (EC 2.3.1.29, 2.3.1.37), encoded by SRM_00458 or MetaCyc_GCIK_2571_MONOMER. KEGG R00371.
- H2O + sarcosine + dioxygen ⇌ hydrogen peroxide + glycine + formaldehyde in the intracellular. sarcosine:oxygen oxidoreductase (demethylating) (EC 1.5.3.1), no gene assigned. KEGG R00610.
- H2O + glycine + dioxygen ⇌ NH4(+) + hydrogen peroxide + glyoxylate in the intracellular. glycine:oxygen oxidoreductase (deaminating) (EC 1.4.3.19, 1.4.3.3), encoded by MetaCyc_GCIK_2242_MONOMER. KEGG R00366.
- NH4(+) + hydrogen peroxide + methylglyoxal ⇌ ammonioacetone + H2O + dioxygen in the intracellular. aminoacetone:oxygen oxidoreductase(deaminating) (EC 1.4.3.21, 1.4.3.4), encoded by SRM_00504. KEGG R02529.
- H2O + L-cystathionine dizwitterion ⇌ NH4(+) + 2-oxobutanoate + L-cysteine zwitterion in the intracellular. L-cystathionine cysteine-lyase (deaminating; 2-oxobutanoate-forming) (EC 4.4.1.1), encoded by MetaCyc_GCIK_2231_MONOMER or MetaCyc_GCIK_3144_MONOMER. KEGG R01001.
- H(+) + NADH(2-) + betaine aldehyde ⇌ NAD(+) + choline in the intracellular. R08557 (EC 1.1.1.-, 1.1.1.1, 1.1.99.1), encoded by MetaCyc_GCIK_2049_MONOMER or MetaCyc_GCIK_2050_MONOMER or MetaCyc_GCIK_3300_MONOMER. KEGG R08557.
- choline + an oxidized electron acceptor ⇌ AH2 + betaine aldehyde in the intracellular. choline:acceptor 1-oxidoreductase (EC 1.1.99.1), encoded by MetaCyc_GCIK_2128_MONOMER. KEGG R01025.
- H(+) + NADH(2-) + 3-phospho-hydroxypyruvate ⇌ 3-phospho-D-glycerate + NAD(+) in the intracellular. 3-Phospho-D-glycerate:NAD+ 2-oxidoreductase (EC 1.1.1.95), encoded by MetaCyc_GCIK_3099_MONOMER. KEGG R01513.
- 3-phospho-D-glycerate ⇌ 2-phospho-D-glycerate in the intracellular. 2-Phospho-D-glycerate 2,3-phosphomutase (EC 5.4.2.1, 5.4.2.4), encoded by SRM_01543 or SRM_02575 or MetaCyc_GCIK_2464_MONOMER or MetaCyc_GCIK_2465_MONOMER. KEGG R01518.
- H2O + O-phospho-L-serine ⇌ L-serine + phosphate in the intracellular. O-phospho-L-serine phosphohydrolase (EC 3.1.3.2, 3.1.3.26, 3.1.3.3, 3.1.3.8), no gene assigned. KEGG R00582.
- ATP + L-aspartate(1-) ⇌ 4-phosphonato-L-aspartic acid(2-) + ADP in the intracellular. ATP:L-aspartate 4-phosphotransferase (EC 2.7.2.4), encoded by SRM_00378 or SRM_00561 or SRM_00562 or SRM_00867 or SRM_01959 or MetaCyc_GCIK_2249_MONOMER or MetaCyc_GCIK_2250_MONOMER or MetaCyc_GCIK_2609_MONOMER or MetaCyc_GCIK_2660_MONOMER. KEGG R00480.
- 2-oxoglutarate + O-phospho-L-serine ⇌ 3-phospho-hydroxypyruvate + L-glutamate in the intracellular. 3-Phosphoserine:2-oxoglutarate aminotransferase (EC 2.6.1.52), encoded by SRM_02433 or MetaCyc_GCIK_3100_MONOMER. KEGG R04173.
- H(+) + L-2,4-diazaniumylbutyrate ⇌ CO(2) + propane-1,3-diamine in the intracellular. L-2,4-diaminobutanoate carboxy-lyase (EC 4.1.1.86), encoded by MetaCyc_GCIK_2409_MONOMER. KEGG R07650.

Genes: SRM_01543, SRM_02575, MetaCyc_GCIK_2464_MONOMER, MetaCyc_GCIK_2465_MONOMER, SRM_01301, SRM_03001, MetaCyc_GCIK_2232_MONOMER, MetaCyc_GCIK_2235_MONOMER, SRM_01615, SRM_00378, SRM_00561, SRM_00562, SRM_00867, SRM_01959, MetaCyc_GCIK_2249_MONOMER, MetaCyc_GCIK_2250_MONOMER, MetaCyc_GCIK_2609_MONOMER, MetaCyc_GCIK_2660_MONOMER, SRM_02433, MetaCyc_GCIK_3100_MONOMER, SRM_00954, SRM_01817, MetaCyc_GCIK_2458_MONOMER, SRM_01459, SRM_02514, MetaCyc_GCIK_2547_MONOMER, MetaCyc_GCIK_2548_MONOMER, MetaCyc_GCIK_2606_MONOMER, SRM_02597, MetaCyc_GCIK_3170_MONOMER, SRM_00458, MetaCyc_GCIK_2571_MONOMER, SRM_02046, MetaCyc_GCIK_2102_MONOMER, SRM_00866, MetaCyc_GCIK_3169_MONOMER, SRM_01446, MetaCyc_GCIK_3168_MONOMER, SRM_00504, SRM_01748, MetaCyc_GCIK_3218_MONOMER, SRM_01803, SRM_01155, MetaCyc_GCIK_2897_MONOMER, SRM_01874, SRM_01875, MetaCyc_GCIK_3200_MONOMER, MetaCyc_GCIK_3201_MONOMER, SRM_01114, SRM_01458, MetaCyc_GCIK_2231_MONOMER, MetaCyc_GCIK_3144_MONOMER, MetaCyc_GCIK_2049_MONOMER, MetaCyc_GCIK_2050_MONOMER, MetaCyc_GCIK_3300_MONOMER, MetaCyc_GCIK_2409_MONOMER, MetaCyc_GCIK_2128_MONOMER, MetaCyc_GCIK_3099_MONOMER, MetaCyc_GCIK_2242_MONOMER